A KEGG organism pathway
Organism: Legionella pneumophila subsp. pneumophila ATCC 43290 (serogroup 12) (Prokaryotes > Bacteria > other Gammaproteobacteria > Legionella)
Derived from the reference map by orthology, which does not show that the pathway is active here.

## Reactions
  Sphingosine 1-phosphate => Ethanolamine phosphate. Sphingosine 1-phosphate <=> Ethanolamine phosphate + Hexadecenal (R06516, EC 4.1.2.27). Catalysed by sphinganine-1-phosphate aldolase: lp12_2168.
  Sphinganine 1-phosphate => Ethanolamine phosphate. Sphinganine 1-phosphate <=> Ethanolamine phosphate + Hexadecanal (R02464, EC 4.1.2.27). Catalysed by sphinganine-1-phosphate aldolase: lp12_2168.

Name of this pathway: Sphingolipid metabolism - Legionella pneumophila subsp. pneumophila ATCC 43290 (serogroup 12)
KEGG pathway lpe00600
Class: Metabolism > Lipid metabolism
